AGORA2 Staphylococcus capitis CR0101: Thiamine metabolism
Organism: Staphylococcus capitis CR0101
10 reactions and 14 genes.

- Glycine + O2 => Hydrogen peroxide + Iminoglycine in the cytosol. Glycine oxidase (EC 1.4.3.19), encoded by g.209242.CDS.1186.
- Glycine + H2O + O2 => glyoxylate + Hydrogen peroxide + Ammonium in the cytosol. GLYO1, encoded by g.209242.CDS.1186.
- ATP + L-cysteine + 1-deoxy-D-xylulose 5-phosphate + L-tyrosine => 4-Hydroxy-benzyl alcohol + 4-Methyl-5-(2-phosphoethyl)-thiazole + L-alanine + AMP + CO2 + H2O + H+ + Diphosphate in the cytosol. thiazole phosphate synthesis, encoded by unknown gene and g.209242.CDS.1013 and g.209242.CDS.1461 and unknown gene and g.209242.CDS.1128 and (g.209242.CDS.298 or g.209242.CDS.451).
- 2-Methyl-4-amino-5-hydroxymethylpyrimidine diphosphate + 4-Methyl-5-(2-phosphoethyl)-thiazole + H+ => Diphosphate + Thiamin monophosphate in the cytosol. thiamine-phosphate diphosphorylase (EC 2.5.1.3), encoded by g.209242.CDS.1024 or g.209242.CDS.2309.
- ATP + Thiamin monophosphate => ADP + Thiamine diphosphate in the cytosol. thiamine-phosphate kinase (EC 2.7.4.16), encoded by g.209242.CDS.1361.
- ATP + Thiamin => AMP + H+ + Thiamine diphosphate in the cytosol. Thiamin Pyrophosphokinase (Ec 2.7.6.2), encoded by g.209242.CDS.758.
- H2O + Thiamin => 4-Amino-5-hydroxymethyl-2-methylpyrimidine + 4-Methyl-5-(2-hydroxyethyl)-thiazole + H+ in the cytosol. thiaminase (EC 3.5.99.2), encoded by g.209242.CDS.1297.
- 4-Amino-5-hydroxymethyl-2-methylpyrimidine + ATP => 4-Amino-2-methyl-5-phosphomethylpyrimidine + ADP + H+ in the cytosol. hydroxymethylpyrimidine kinase (ATP) (EC 2.7.1.49), encoded by g.209242.CDS.2239 or g.209242.CDS.1125.
- 4-Amino-2-methyl-5-phosphomethylpyrimidine + ATP => 2-Methyl-4-amino-5-hydroxymethylpyrimidine diphosphate + ADP in the cytosol. phosphomethylpyrimidine kinase (EC 2.7.4.7), encoded by g.209242.CDS.1125 or g.209242.CDS.2239.
- 4-Methyl-5-(2-hydroxyethyl)-thiazole + ATP => 4-Methyl-5-(2-phosphoethyl)-thiazole + ADP + H+ in the cytosol. hydroxyethylthiazole kinase (EC 2.7.1.50), encoded by g.209242.CDS.2365.

Genes: g.209242.CDS.1186, g.209242.CDS.2365, g.209242.CDS.2239, g.209242.CDS.1125, g.209242.CDS.1013, g.209242.CDS.1461, g.209242.CDS.1128, g.209242.CDS.298, g.209242.CDS.451, g.209242.CDS.758, g.209242.CDS.1297, g.209242.CDS.1361, g.209242.CDS.1024, g.209242.CDS.2309